# Base excision repair - Xanthomonas sp. CPBF 426
KEGG pathway xaz03410
Organism: Xanthomonas sp. CPBF 426 (Prokaryotes > Bacteria > other Gammaproteobacteria > Xanthomonas)
Derived from the reference map by orthology, which does not show that the pathway is active here.
Only part of this genome's gene assignments is listed here.
Class: Genetic Information Processing > Replication and repair

Genes
  xth (XSP_002071): exodeoxyribonuclease III [K01142; EC 3.1.11.2]
  xth (XSP_003743): exodeoxyribonuclease III [K01142; EC 3.1.11.2]
  xth (XSP_003941): exodeoxyribonuclease III [K01142; EC 3.1.11.2]
  ligA (XSP_001657): DNA ligase (NAD+) [K01972; EC 6.5.1.2]
  polA (XSP_003913): DNA polymerase I [K02335; EC 2.7.7.7]
  mutY (XSP_002440): A/G-specific adenine glycosylase [K03575; EC 3.2.2.31]
  ung (XSP_003676): uracil-DNA glycosylase [K03648; EC 3.2.2.27]
  recJ (XSP_001922): single-stranded-DNA-specific exonuclease [K07462; EC 3.1.-.-]
  mutM (XSP_004041): formamidopyrimidine-DNA glycosylase [K10563; EC 3.2.2.23, 4.2.99.18]
  nth (XSP_001622): endonuclease III [K10773; EC 3.2.2.-, 4.2.99.18]
